acAMD-5 (celawson87/reverseEcology): Reactions with no subsystem (part 2 of 2)
Organism: an organism or community that the file does not name
205 reactions and 72 genes.

- NADPH + H+ + 12-methyl-3-oxo-tetra-decanoyl-ACP <-> NADP + 12-methyl-3-hydroxy-tetra-decanoyl-ACP in the cytosol. 12-methyl-3-oxo-tetra-decanoyl-ACP:NADP+ oxidoreductase (EC 1.1.1.0), encoded by acAMD-5_CDS_2358 or acAMD-5_CDS_1473 or acAMD-5_CDS_1435.
- H2O + Glycerophosphoglycerol -> Glycerol-3-phosphate + Glycerol in the cytosol. Glycerophosphodiester phosphodiesterase (Glycerophosphoglycerol) (EC 3.1.4.46), encoded by acAMD-5_CDS_2384 or acAMD-5_CDS_2005.
- Glycerol-3-phosphate + CDP-1,2-dihexadecanoylglycerol <-> CMP + Phosphatidylglycerophosphate dihexadecanoyl in the cytosol. Phosphatidylglycerol synthase (n-C16:0) (EC 2.7.8.5), encoded by acAMD-5_CDS_2297 or acAMD-5_CDS_2393 or acAMD-5_CDS_2208 or acAMD-5_CDS_1478.
- Glycerol-3-phosphate + Menaquinone 8 -> Glycerone-phosphate + Menaquinol 8 in the cytosol. glycerol-3-phosphate dehydrogenase (menaquinone-8) (EC 1.1.99.5), encoded by acAMD-5_CDS_1436.
- Fumarate + Menaquinol 8 <-> Succinate + Menaquinone 8 in the cytosol. fumarate reductase (EC 1.3.99.1), encoded by (acAMD-5_CDS_1738 and acAMD-5_CDS_1739) or unknown genes and acAMD-5_CDS_1467) or acAMD-5_CDS_1739.
- Fumarate + 2-Demethylmenaquinol 8 <-> Succinate + 2-Demethylmenaquinone 8 in the cytosol. fumarate reductase (EC 1.3.99.1), encoded by (acAMD-5_CDS_1738 and acAMD-5_CDS_1739) or acAMD-5_CDS_1739 or unknown genes and acAMD-5_CDS_1467).
- Glycolate + 2-Demethylmenaquinone 8 -> Glyoxalate + 2-Demethylmenaquinol 8 in the cytosol. Glycolate oxidase, encoded by acAMD-5_CDS_788 and unknown genes.
- H2O + NAD + Glyoxalate <-> NADH + 2 H+ + Oxalate in the cytosol. aldehyde dehydrogenase (glyoxylate, NAD), encoded by acAMD-5_CDS_1726 or acAMD-5_CDS_1727.
- Glycolate + Ubiquinone-8 <-> Glyoxalate + Ubiquinol-8 in the cytosol. Glycolate oxidase, encoded by acAMD-5_CDS_788 and unknown genes.
- NADH + H+ + 2-Demethylmenaquinone 8 -> NAD + 2-Demethylmenaquinol 8 in the cytosol. NADH dehydrogenase (demethylmenaquinone-8 & 0 protons) (EC 1.6.5.2, 1.6.5.3), encoded by acAMD-5_CDS_1303.
- NADH + H+ + Menaquinone 8 -> NAD + Menaquinol 8 in the cytosol. NADH dehydrogenase (menaquinone-8 & 0 protons) (EC 1.6.5.3), encoded by acAMD-5_CDS_1303.
- Glycolate + Menaquinone 8 -> Glyoxalate + Menaquinol 8 in the cytosol. Glycolate oxidase, encoded by acAMD-5_CDS_788 and unknown genes.
- S-Dihydroorotate + Menaquinone 8 -> Orotate + Menaquinol 8 in the cytosol. dihydroorotic acid (menaquinone-8) (EC 1.3.3.1), encoded by acAMD-5_CDS_1543 and acAMD-5_CDS_1544.
- Glycerol-3-phosphate + CDP-1,2-ditetradec-7-enoylglycerol <-> CMP + Phosphatidylglycerophosphate ditetradec-7-enoyl in the cytosol. Phosphatidylglycerol synthase (n-C14:1) (EC 2.7.8.5), encoded by acAMD-5_CDS_2297 or acAMD-5_CDS_2393 or acAMD-5_CDS_2208 or acAMD-5_CDS_1478.
- Glycerol-3-phosphate + CDP-1,2-dihexadec-9-enoylglycerol <-> CMP + Phosphatidylglycerophosphate dihexadec-9-enoyl in the cytosol. Phosphatidylglycerol synthase (n-C16:1) (EC 2.7.8.5), encoded by acAMD-5_CDS_2297 or acAMD-5_CDS_2393 or acAMD-5_CDS_2208 or acAMD-5_CDS_1478.
- ALCTT <-> 2-Oxo-3-hydroxyisovalerate in the cytosol. 2-Acetolactate methylmutase (EC 5.4.99.3), encoded by acAMD-5_CDS_2124.
- Isopentenyldiphosphate + pendp -> PPi + all-trans-Hexaprenyl diphosphate in the cytosol. PPTT (EC 2.5.1.-, 2.5.1.33), encoded by acAMD-5_CDS_1826 or acAMD-5_CDS_2113.
- Isopentenyldiphosphate + all-trans-Hexaprenyl diphosphate -> PPi + all-trans-Heptaprenyl diphosphate in the cytosol. trans-hexaprenyltranstransferase (EC 2.5.1.-, 2.5.1.30), encoded by acAMD-5_CDS_1826 or acAMD-5_CDS_2113.
- Isopentenyldiphosphate + all-trans-Heptaprenyl diphosphate -> PPi + Farnesylfarnesylgeraniol in the cytosol. rxn12008 (EC 2.5.1.-), encoded by acAMD-5_CDS_1826 or acAMD-5_CDS_2113.
- Isopentenyldiphosphate + Farnesylfarnesylgeraniol -> PPi + Solanesyl diphosphate in the cytosol. (E)-octaprenyl-diphosphate:isopentenyl-diphosphate (EC 2.5.1.-, 2.5.1.84, 2.5.1.85), encoded by acAMD-5_CDS_1826 or acAMD-5_CDS_2113.
- Palmitoyl-CoA + 1-hexadecanoyl-sn-glycerol 3-phosphate -> CoA + 1,2-dihexadecanoyl-sn-glycerol 3-phosphate in the cytosol. palmitoyl-1-acylglycerol-3-phosphate O-acyltransferase (EC 2.3.1.51), encoded by acAMD-5_CDS_2137 or acAMD-5_CDS_1451.
- CTP + 1,2-dihexadecanoyl-sn-glycerol 3-phosphate <-> PPi + CDP-1,2-dihexadecanoylglycerol in the cytosol. CDP-diacylglycerol synthetase (n-C16:0) (EC 2.7.7.41), encoded by acAMD-5_CDS_2173.
- 24 UDP-N-acetylglucosamine + Isohexadecanoyllipoteichoic acid (n=24), linked, unsubstituted <-> 24 UDP + Isohexadecanoyllipoteichoic acid (n=24), linked, N-acetyl-D-glucosamine in the cytosol. isohexadecanoyl-lipoteichoic acid synthesis (n=24), linked, N-acetylglucosamine substituted (EC 2.7.8.-), encoded by acAMD-5_CDS_2487.
- 24 UDP-N-acetylglucosamine + Stearoyllipoteichoic acid (n=24), linked, unsubstituted <-> 24 UDP + Stearoyllipoteichoic acid (n=24), linked, N-acetyl-D-glucosamine in the cytosol. stearoyl-lipoteichoic acid synthesis (n=24), linked, N-acetylglucosamine substituted (EC 2.7.8.-), encoded by acAMD-5_CDS_2487.
- ATP + CoA + H+ + fa6 -> PPi + AMP + fa6coa in the cytosol. FACOAL160(ISO) (EC 6.2.1.3), encoded by acAMD-5_CDS_2458.
- 24 UDP-glucose + Palmitoyllipoteichoic acid (n=24), linked, unsubstituted <-> 24 UDP + Palmitoyllipoteichoic acid (n=24), linked, glucose substituted in the cytosol. palmitoyl-lipoteichoic acid synthesis (n=24), linked, glucose substituted (EC 2.4.1.52), encoded by acAMD-5_CDS_1446.
- NADH + H+ + 7-methyl-trans-oct-2-enoyl-ACP -> NAD + 7-methyl-octanoyl-ACP in the cytosol. 7-methyl-trans-oct-2-enoyl-ACP:NAD+ oxidoreductase (A-specific) (EC 1.3.1.0), encoded by acAMD-5_CDS_2359.
- H+ + Malonyl-acyl-carrierprotein- + 7-methyl-octanoyl-ACP -> CO2 + ACP + 9-methyl-3-oxo-decanoyl-ACP in the cytosol. 7-methyl-octanoyl-ACP:malonyl-[acyl-carrier-protein] C-acyltransferase (decarboxylating) (EC 2.3.1.0), encoded by acAMD-5_CDS_1349 and acAMD-5_CDS_1347.
- NADPH + H+ + 9-methyl-3-oxo-decanoyl-ACP <-> NADP + 9-methyl-3-hydroxy-decanoyl-ACP in the cytosol. 9-methyl-3-oxo-decanoyl-ACP:NADP+ oxidoreductase (EC 1.1.1.0), encoded by acAMD-5_CDS_2358 or acAMD-5_CDS_1473 or acAMD-5_CDS_1435.
- NADH + H+ + 15-methyl-trans-hexa-dec-2-enoyl-ACP -> NAD + 15-methyl-hexa-decanoyl-ACP in the cytosol. 15-methyl-trans-hexa-dec-2-enoyl-ACP:NAD+ oxidoreductase (A-specific) (EC 1.3.1.0), encoded by acAMD-5_CDS_2359.
- NAD + Dihydrolipoamide <-> NADH + H+ + Lipoamide in the cytosol. Dihydrolipoamide:NAD+ oxidoreductase (EC 1.8.1.4), encoded by acAMD-5_CDS_1722 or acAMD-5_CDS_1404.
- NADH + H+ + 4-methyl-trans-hex-2-enoyl-ACP -> NAD + 4-methyl-hexanoyl-ACP in the cytosol. 4-methyl-trans-hex-2-enoyl-ACP:NAD+ oxidoreductase (A-specific) (EC 1.3.1.0), encoded by acAMD-5_CDS_2359.
- H+ + Malonyl-acyl-carrierprotein- + 4-methyl-hexanoyl-ACP -> CO2 + ACP + 6-methyl-3-oxo-octanoyl-ACP in the cytosol. 4-methyl-hexanoyl-ACP:malonyl-[acyl-carrier-protein] C-acyltransferase (decarboxylating) (EC 2.3.1.0), encoded by acAMD-5_CDS_1349 and acAMD-5_CDS_1347.
- NADPH + H+ + 6-methyl-3-oxo-octanoyl-ACP <-> NADP + 6-methyl-3-hydroxy-octanoyl-ACP in the cytosol. 6-methyl-3-oxo-octanoyl-ACP:NADP+ oxidoreductase (EC 1.1.1.0), encoded by acAMD-5_CDS_2358 or acAMD-5_CDS_1473 or acAMD-5_CDS_1435.
- 24 UDP-glucose + Isohexadecanoyllipoteichoic acid (n=24), linked, unsubstituted <-> 24 UDP + Isohexadecanoyllipoteichoic acid (n=24), linked, glucose substituted in the cytosol. isohexadecanoyl-lipoteichoic acid synthesis (n=24), linked, glucose substituted (EC 2.4.1.52), encoded by acAMD-5_CDS_1446.
- 24 UDP-glucose + Isotetradecanoyllipoteichoic acid (n=24), linked, unsubstituted <-> 24 UDP + Isotetradecanoyllipoteichoic acid (n=24), linked, glucose substituted in the cytosol. isotetradecanoyl-lipoteichoic acid synthesis (n=24), linked, glucose substituted (EC 2.4.1.52), encoded by acAMD-5_CDS_1446.
- H2O + ATP + GTP + Sulfate <-> Phosphate + PPi + GDP + APS in the cytosol. Sulfate adenyltransferase, encoded by unknown gene and acAMD-5_CDS_1711.
- Palmitoyl-ACP + 1-hexadecanoyl-sn-glycerol 3-phosphate -> ACP + 1,2-dihexadecanoyl-sn-glycerol 3-phosphate in the cytosol. 1-hexadecanoyl-sn-glycerol 3-phosphate O-acyltransferase (n-C16:0) (EC 2.3.1.51), encoded by acAMD-5_CDS_2137 or acAMD-5_CDS_1451.
- NADH + H+ + 12-methyl-trans-tridec-2-enoyl-ACP -> NAD + 12-methyl-tridecanoyl-ACP in the cytosol. 12-methyl-trans-tridec-2-enoyl-ACP:NAD+ oxidoreductase (A-specific) (EC 1.3.1.0), encoded by acAMD-5_CDS_2359.
- H+ + Malonyl-acyl-carrierprotein- + 12-methyl-tridecanoyl-ACP -> CO2 + ACP + 14-methyl-3-oxo-pentadecanoyl-ACP in the cytosol. 12-methyl-tridecanoyl-ACP:malonyl-[acyl-carrier-protein] C-acyltransferase (decarboxylating) (EC 2.3.1.0), encoded by acAMD-5_CDS_1349 and acAMD-5_CDS_1347.
- NADPH + H+ + 14-methyl-3-oxo-pentadecanoyl-ACP <-> NADP + 14-methyl-3-hydroxy-pentadecanoyl-ACP in the cytosol. 14-methyl-3-oxo-pentadecanoyl-ACP:NADP+ oxidoreductase (EC 1.1.1.0), encoded by acAMD-5_CDS_2358 or acAMD-5_CDS_1473 or acAMD-5_CDS_1435.
- ATP + CoA + H+ + fa11 -> PPi + AMP + fa11coa in the cytosol. FACOAL170(ISO) (EC 6.2.1.3), encoded by acAMD-5_CDS_2458.
- Citrate <-> Isocitrate in the cytosol. citrate hydro-lyase (EC 4.2.1.3), encoded by unknown genes and acAMD-5_CDS_2281.
- NADH + H+ + 9-methyl-trans-dec-2-enoyl-ACP -> NAD + 9-methyl-decanoyl-ACP in the cytosol. 9-methyl-trans-dec-2-enoyl-ACP:NAD+ oxidoreductase (A-specific) (EC 1.3.1.0), encoded by acAMD-5_CDS_2359.
- H+ + Malonyl-acyl-carrierprotein- + 9-methyl-decanoyl-ACP -> CO2 + ACP + 11-methyl-3-oxo-dodecanoyl-ACP in the cytosol. 9-methyl-decanoyl-ACP:malonyl-[acyl-carrier-protein] C-acyltransferase (decarboxylating) (EC 2.3.1.0), encoded by acAMD-5_CDS_1349 and acAMD-5_CDS_1347.
- NADPH + H+ + 11-methyl-3-oxo-dodecanoyl-ACP <-> NADP + 11-methyl-3-hydroxy-dodecanoyl-ACP in the cytosol. 11-methyl-3-oxo-dodecanoyl-ACP:NADP+ oxidoreductase (EC 1.1.1.0), encoded by acAMD-5_CDS_2358 or acAMD-5_CDS_1473 or acAMD-5_CDS_1435.
- 24 UDP-glucose + Myristoyllipoteichoic acid (n=24), linked, unsubstituted <-> 24 UDP + Myristoyllipoteichoic acid (n=24), linked, glucose substituted in the cytosol. myristoyl-lipoteichoic acid synthesis (n=24), linked, glucose substituted (EC 2.4.1.52), encoded by acAMD-5_CDS_1446.
- NADH + H+ + 4-methyl-trans-pent-2-enoyl-ACP -> NAD + 4-methyl-pentanoyl-ACP in the cytosol. 4-methyl-trans-pent-2-enoyl-ACP:NAD+ oxidoreductase (A-specific) (EC 1.3.1.0), encoded by acAMD-5_CDS_2359.
- H+ + Malonyl-acyl-carrierprotein- + 4-methyl-pentanoyl-ACP -> CO2 + ACP + 6-methyl-3-oxo-heptanoyl-ACP in the cytosol. 4-methyl-pentanoyl-ACP:malonyl-[acyl-carrier-protein] C-acyltransferase (decarboxylating) (EC 2.3.1.0), encoded by acAMD-5_CDS_1349 and acAMD-5_CDS_1347.
- NADPH + H+ + 6-methyl-3-oxo-heptanoyl-ACP <-> NADP + 6-methyl-3-hydroxy-heptanoyl-ACP in the cytosol. 6-methyl-3-oxo-heptanoyl-ACP:NADP+ oxidoreductase (EC 1.1.1.0), encoded by acAMD-5_CDS_2358 or acAMD-5_CDS_1473 or acAMD-5_CDS_1435.
- ATP + CoA + H+ + fa1 -> PPi + AMP + fa1coa in the cytosol. FACOAL140(ISO) (EC 6.2.1.3), encoded by acAMD-5_CDS_2458.
- H2O + Allantoin <-> H+ + Allantoate in the cytosol. Allantoin amidohydrolase (EC 3.5.2.5), encoded by acAMD-5_CDS_1461.
- NADH + H+ + 6-methyl-trans-hept-2-enoyl-ACP -> NAD + 6-methyl-heptanoyl-ACP in the cytosol. 6-methyl-trans-hept-2-enoyl-ACP:NAD+ oxidoreductase (A-specific) (EC 1.3.1.0), encoded by acAMD-5_CDS_2359.
- H+ + Malonyl-acyl-carrierprotein- + 6-methyl-heptanoyl-ACP -> CO2 + ACP + 8-methyl-3-oxo-nonanoyl-ACP in the cytosol. 6-methyl-heptanoyl-ACP:malonyl-[acyl-carrier-protein] C-acyltransferase (decarboxylating) (EC 2.3.1.0), encoded by acAMD-5_CDS_1349 and acAMD-5_CDS_1347.
- NADPH + H+ + 8-methyl-3-oxo-nonanoyl-ACP <-> NADP + 8-methyl-3-hydroxy-nonanoyl-ACP in the cytosol. 8-methyl-3-oxo-nonanoyl-ACP:NADP+ oxidoreductase (EC 1.1.1.0), encoded by acAMD-5_CDS_2358 or acAMD-5_CDS_1473 or acAMD-5_CDS_1435.
- NADH + H+ + 8-methyl-trans-dec-2-enoyl-ACP -> NAD + 8-methyl-decanoyl-ACP in the cytosol. 8-methyl-trans-dec-2-enoyl-ACP:NAD+ oxidoreductase (A-specific) (EC 1.3.1.0), encoded by acAMD-5_CDS_2359.
- H+ + Malonyl-acyl-carrierprotein- + 8-methyl-decanoyl-ACP -> CO2 + ACP + 10-methyl-3-oxo-dodecanoyl-ACP in the cytosol. 8-methyl-decanoyl-ACP:malonyl-[acyl-carrier-protein] C-acyltransferase (decarboxylating) (EC 2.3.1.0), encoded by acAMD-5_CDS_1349 and acAMD-5_CDS_1347.
- NADPH + H+ + 10-methyl-3-oxo-dodecanoyl-ACP <-> NADP + 10-methyl-3-hydroxy-dodecanoyl-ACP in the cytosol. 10-methyl-3-oxo-dodecanoyl-ACP:NADP+ oxidoreductase (EC 1.1.1.0), encoded by acAMD-5_CDS_2358 or acAMD-5_CDS_1473 or acAMD-5_CDS_1435.
- NADH + H+ + 2-C-methyl-D-erythritol2-4-cyclodiphosphate -> H2O + NAD + 1-Hydroxy-2-methyl-2-butenyl 4-diphosphate in the cytosol. MECDPDH, encoded by acAMD-5_CDS_2187.
- 24 UDP-glucose + Stearoyllipoteichoic acid (n=24), linked, unsubstituted <-> 24 UDP + Stearoyllipoteichoic acid (n=24), linked, glucose substituted in the cytosol. stearoyl-lipoteichoic acid synthesis (n=24), linked, glucose substituted (EC 2.4.1.52), encoded by acAMD-5_CDS_1446.
- dATP + GMP <-> GDP + dADP in the cytosol. guanylate kinase (GMP:dATP), encoded by acAMD-5_CDS_1547.
- ATP + CoA + H+ + fa4 -> PPi + AMP + fa4coa in the cytosol. FACOAL150(anteiso) (EC 6.2.1.3), encoded by acAMD-5_CDS_2458.
- 24 UDP-N-acetylglucosamine + Palmitoyllipoteichoic acid (n=24), linked, unsubstituted <-> 24 UDP + Palmitoyllipoteichoic acid (n=24), linked, N-acetyl-D-glucosamine in the cytosol. palmitoyl-lipoteichoic acid synthesis (n=24), linked, N-acetylglucosamine substituted (EC 2.7.8.-), encoded by acAMD-5_CDS_2487.
- Hexadecenoyl-ACP + 1-hexadec-9-enoyl-sn-glycerol 3-phosphate -> ACP + 1,2-dihexadec-9-enoyl-sn-glycerol 3-phosphate in the cytosol. 1-hexadec-7-enoyl-sn-glycerol 3-phosphate O-acyltransferase (n-C16:1) (EC 2.3.1.51), encoded by acAMD-5_CDS_2137 or acAMD-5_CDS_1451.
- CTP + 1,2-dihexadec-9-enoyl-sn-glycerol 3-phosphate <-> PPi + CDP-1,2-dihexadec-9-enoylglycerol in the cytosol. CDP-diacylglycerol synthetase (n-C16:1) (EC 2.7.7.41), encoded by acAMD-5_CDS_2173.
- AMP + H+ + Triphosphate <-> ADP + PPi in the cytosol. adenylate kinase (Inorganic triphosphate), encoded by acAMD-5_CDS_1784.
- 24 UDP-N-acetylglucosamine + Isotetradecanoyllipoteichoic acid (n=24), linked, unsubstituted <-> 24 UDP + Isotetradecanoyllipoteichoic acid (n=24), linked, N-acetyl-D-glucosamine in the cytosol. isotetradecanoyl-lipoteichoic acid synthesis (n=24), linked, N-acetylglucosamine substituted (EC 2.7.8.-), encoded by acAMD-5_CDS_2487.
- ATP + CoA + H+ + fa12 -> PPi + AMP + fa12coa in the cytosol. FACOAL170(anteiso) (EC 6.2.1.3), encoded by acAMD-5_CDS_2458.
- NADH + H+ + 5-methyl-trans-hex-2-enoyl-ACP -> NAD + 5-methyl-hexanoyl-ACP in the cytosol. 5-methyl-trans-hex-2-enoyl-ACP:NAD+ oxidoreductase (A-specific) (EC 1.3.1.0), encoded by acAMD-5_CDS_2359.
- H+ + Malonyl-acyl-carrierprotein- + 5-methyl-hexanoyl-ACP -> CO2 + ACP + 7-methyl-3-oxo-octanoyl-ACP in the cytosol. 5-methyl-hexanoyl-ACP:malonyl-[acyl-carrier-protein] C-acyltransferase (decarboxylating) (EC 2.3.1.0), encoded by acAMD-5_CDS_1349 and acAMD-5_CDS_1347.
- NADPH + H+ + 7-methyl-3-oxo-octanoyl-ACP <-> NADP + 7-methyl-3-hydroxy-octanoyl-ACP in the cytosol. 7-methyl-3-oxo-octanoyl-ACP:NADP+ oxidoreductase (EC 1.1.1.0), encoded by acAMD-5_CDS_2358 or acAMD-5_CDS_1473 or acAMD-5_CDS_1435.
- Octadecanoyl-ACP + 1-octadecanoyl-sn-glycerol 3-phosphate -> ACP + 1,2-dioctadecanoyl-sn-glycerol 3-phosphate in the cytosol. 1-octadecanoyl-sn-glycerol 3-phosphate O-acyltransferase (n-C18:0) (EC 2.3.1.51), encoded by acAMD-5_CDS_2137 or acAMD-5_CDS_1451.
- 24 UDP-N-acetylglucosamine + Isoheptadecanoyllipoteichoic acid (n=24), linked, unsubstituted <-> 24 UDP + Isoheptadecanoyllipoteichoic acid (n=24), linked, N-acetyl-D-glucosamine in the cytosol. isoheptadecanoyl-lipoteichoic acid synthesis (n=24), linked, N-acetylglucosamine substituted (EC 2.7.8.-), encoded by acAMD-5_CDS_2487.
- NADH + H+ + 11-methyl-trans-dodec-2-enoyl-ACP -> NAD + 11-methyl-dodecanoyl-ACP in the cytosol. 11-methyl-trans-dodec-2-enoyl-ACP:NAD+ oxidoreductase (A-specific) (EC 1.3.1.0), encoded by acAMD-5_CDS_2359.
- H+ + Malonyl-acyl-carrierprotein- + 11-methyl-dodecanoyl-ACP -> CO2 + ACP + 13-methyl-3-oxo-tetra-decanoyl-ACP in the cytosol. 11-methyl-dodecanoyl-ACP:malonyl-[acyl-carrier-protein] C-acyltransferase (decarboxylating) (EC 2.3.1.0), encoded by acAMD-5_CDS_1349 and acAMD-5_CDS_1347.
- NADPH + H+ + 13-methyl-3-oxo-tetra-decanoyl-ACP <-> NADP + 13-methyl-3-hydroxy-tetra-decanoyl-ACP in the cytosol. 13-methyl-3-oxo-tetra-decanoyl-ACP:NADP+ oxidoreductase (EC 1.1.1.0), encoded by acAMD-5_CDS_2358 or acAMD-5_CDS_1473 or acAMD-5_CDS_1435.
- ATP + NH3 + Undecaprenyl-diphospho-N-acetylmuramoyl-(N-acetylglucosamine)-L-alanyl-D-glutamyl-L-lysyl-D-alanyl-D-alanine -> ADP + Phosphate + H+ + Undecaprenyl-diphospho-N-acetylmuramoyl-(N-acetylglucosamine)-L-alanyl-D-glutaminyl-L-lysyl-D-alanyl-D-alanine in the cytosol. Undecaprenyl-diphospho-N-acetylmuramoyl-(N-acetylglucosamine)- (EC 6.3.1.2), encoded by acAMD-5_CDS_1394 or acAMD-5_CDS_1378.
- H2O + NAD + Aminoacetaldehyde -> NADH + Glycine + 2 H+ in the cytosol. aldehyde dehydrogenase (aminoacetaldehyde, NAD), encoded by acAMD-5_CDS_1726 or acAMD-5_CDS_1727.
- H2O + gly-pro-L -> Glycine + H+ + L-Proline in the cytosol. aminopeptidase, encoded by acAMD-5_CDS_2423 or acAMD-5_CDS_1366 or acAMD-5_CDS_1405.
- H2O + Ala-Leu -> L-Alanine + L-Leucine in the cytosol. aminopeptidase (EC 3.4.13.18), encoded by acAMD-5_CDS_2423 or acAMD-5_CDS_1366 or acAMD-5_CDS_1405.
- NADH + H+ + 8-methyl-trans-non-2-enoyl-ACP -> NAD + 8-methyl-nonanoyl-ACP in the cytosol. 8-methyl-trans-non-2-enoyl-ACP:NAD+ oxidoreductase (A-specific) (EC 1.3.1.0), encoded by acAMD-5_CDS_2359.
- H+ + Malonyl-acyl-carrierprotein- + 8-methyl-nonanoyl-ACP -> CO2 + ACP + 10-methyl-3-oxo-undecanoyl-ACP in the cytosol. 8-methyl-nonanoyl-ACP:malonyl-[acyl-carrier-protein] C-acyltransferase (decarboxylating) (EC 2.3.1.0), encoded by acAMD-5_CDS_1349 and acAMD-5_CDS_1347.
- NADPH + H+ + 10-methyl-3-oxo-undecanoyl-ACP <-> NADP + 10-methyl-3-hydroxy-undecanoyl-ACP in the cytosol. 10-methyl-3-oxo-undecanoyl-ACP:NADP+ oxidoreductase (EC 1.1.1.0), encoded by acAMD-5_CDS_2358 or acAMD-5_CDS_1473 or acAMD-5_CDS_1435.
- NADH + H+ + 14-methyl-trans-hexa-dec-2-enoyl-ACP -> NAD + 14-methyl-hexa-decanoyl-ACP in the cytosol. 14-methyl-trans-hexa-dec-2-enoyl-ACP:NAD+ oxidoreductase (A-specific) (EC 1.3.1.0), encoded by acAMD-5_CDS_2359.
- Tetradecenoyl-ACP + 1-tetradec-7-enoyl-sn-glycerol 3-phosphate -> ACP + 1,2-ditetradec-7-enoyl-sn-glycerol 3-phosphate in the cytosol. 1-tetradec-7-enoyl-sn-glycerol 3-phosphate O-acyltransferase (n-C14:1) (EC 2.3.1.51), encoded by acAMD-5_CDS_2137 or acAMD-5_CDS_1451.
- CTP + 1,2-ditetradec-7-enoyl-sn-glycerol 3-phosphate <-> PPi + CDP-1,2-ditetradec-7-enoylglycerol in the cytosol. CDP-diacylglycerol synthetase (n-C14:1) (EC 2.7.7.41), encoded by acAMD-5_CDS_2173.
- ATP + CoA + H+ + octadecenoate -> PPi + AMP + Octadecenoyl-CoA in the cytosol. fatty-acid--CoA ligase (octadecenoate), encoded by acAMD-5_CDS_2458.
- 24 UDP-N-acetylglucosamine + Anteisopentadecanoyllipoteichoic acid (n=24), linked, unsubstituted <-> 24 UDP + Anteisopentadecanoyllipoteichoic acid (n=24), linked, N-acetyl-D-glucosamine in the cytosol. anteisopentadecanoyl-lipoteichoic acid synthesis (n=24), linked, N-acetylglucosamine substituted (EC 2.7.8.-), encoded by acAMD-5_CDS_2487.
- NADH + H+ + 14-methyl-trans-pentadec-2-enoyl-ACP -> NAD + 14-methyl-pentadecanoyl-ACP in the cytosol. 14-methyl-trans-pentadec-2-enoyl-ACP:NAD+ oxidoreductase (A-specific) (EC 1.3.1.0), encoded by acAMD-5_CDS_2359.
- Myristoyl-ACP + 1-tetradecanoyl-sn-glycerol 3-phosphate -> ACP + 1,2-ditetradecanoyl-sn-glycerol 3-phosphate in the cytosol. 1-tetradecanoyl-sn-glycerol 3-phosphate O-acyltransferase (n-C14:0) (EC 2.3.1.51), encoded by acAMD-5_CDS_2137 or acAMD-5_CDS_1451.
- ATP + CoA + H+ + hexadecenoate -> PPi + AMP + Hexadecenoyl-CoA in the cytosol. fatty-acid--CoA ligase (hexadecenoate), peroxisomal, encoded by acAMD-5_CDS_2458.
- 24 UDP-glucose + Isoheptadecanoyllipoteichoic acid (n=24), linked, unsubstituted <-> 24 UDP + Isoheptadecanoyllipoteichoic acid (n=24), linked, glucose substituted in the cytosol. isoheptadecanoyl-lipoteichoic acid synthesis (n=24), linked, glucose substituted (EC 2.4.1.52), encoded by acAMD-5_CDS_1446.
- 24 UDP-N-acetylglucosamine + Isopentadecanoyllipoteichoic acid (n=24), linked, unsubstituted <-> 24 UDP + Isopentadecanoyllipoteichoic acid (n=24), linked, N-acetyl-D-glucosamine in the cytosol. isopentadecanoyl-lipoteichoic acid synthesis (n=24), linked, N-acetylglucosamine substituted (EC 2.7.8.-), encoded by acAMD-5_CDS_2487.
- O2 + 4 H+ + 4 Cytochrome c2+ <-> 2 H2O + 4 Cytochrome c3+ in the cytosol. Ferrocytochrome-c:oxygen oxidoreductase (EC 1.7.2.1, 1.9.3.1), encoded by acAMD-5_CDS_1416 or acAMD-5_CDS_1417 or acAMD-5_CDS_1429.
- Succinylbenzoyl-CoA -> CoA + 1-4-Dihydroxy-2-naphthoate in the cytosol. O-Succinylbenzoyl-CoA 1,4-dihydroxy-2-naphthoate-lyase (EC 4.1.3.36), encoded by acAMD-5_CDS_2094.
- H2S2O3 + O-Acetyl-L-serine + trdrd -> Acetate + Sulfite + L-Cysteine + trdox in the cytosol. cysteine synthase (Thiosulfate) (EC 2.5.1.47, 2.5.1.49), encoded by acAMD-5_CDS_1286.
- H2O + trdox + Peptide-L-methionine <-> trdrd + Peptide-L-methionine (R)-S-oxide in the cytosol. peptide-methionine:thioredoxin-disulfide S-oxidoreductase (EC 1.8.4.12), encoded by acAMD-5_CDS_2290.
- H2O2 + trdrd -> 2 H2O + trdox in the cytosol. hydrogen peroxide reductase (thioredoxin) (EC 1.11.1.-), encoded by acAMD-5_CDS_2530 or acAMD-5_CDS_1612.
- 2-Oxobutyrate + 2-Hydroxyethyl-ThPP <-> TPP + 2-Aceto-2-hydroxybutanoate in the cytosol. (S)-2-Aceto-2-hydroxybutanoate pyruvate-lyase (carboxylating) (EC 2.2.1.6), encoded by acAMD-5_CDS_2122 and acAMD-5_CDS_2123.
- TPP + ALCTT <-> Pyruvate + 2-Hydroxyethyl-ThPP in the cytosol. 2-Acetolactate pyruvate-lyase (carboxylating) (EC 2.2.1.6), encoded by acAMD-5_CDS_2122 and acAMD-5_CDS_2123.
- Acetyl-CoA + Carboxybiotin-carboxyl-carrier protein -> Malonyl-CoA + Holo-[carboxylase] in the cytosol. Acetyl-CoA:carbon-dioxide ligase (ADP-forming) (EC 6.4.1.2), encoded by acAMD-5_CDS_1716 and acAMD-5_CDS_1716.
- ATP + H2CO3 + Holo-[carboxylase] <-> ADP + Phosphate + H+ + Carboxybiotin-carboxyl-carrier protein in the cytosol. biotin-carboxyl-carrier-protein:carbon-dioxide ligase (ADP-forming) (EC 6.3.4.14), encoded by acAMD-5_CDS_1719 and acAMD-5_CDS_1719 and unknown genes.